Reactions with no subsystem in Saprospira grandis str. Lewin (part 1 of 2)
Subsystem of KBase model GCF_000250635.1, a genome-scale metabolic model of Saprospira grandis str. Lewin. It holds 203 reactions and 193 genes.

reaction | equation | compartment | EC | gene rule | PMID
rxn05250_c0: FACOAL160(ISO) | ATP + CoA + fa6 => PPi + AMP + fa6coa | cytosol | 6.2.1.3 | SGRA_RS07680 and SGRA_RS13460 and SGRA_RS12840 | -
rxn10219_c0: isohexadecanoyl-1-acylglycerol-3-phosphate O-acyltransferase | fa6coa + 1-isohexadecanoyl-sn-glycerol 3-phosphate => CoA + H+ + 1,2-diisohexadecanoyl-sn-glycerol 3-phosphate | cytosol | 2.3.1.51 | SGRA_RS02630 | -
rxn10225_c0: isohexadecanoyl-phosphatidate cytidylyltransferase | CTP + 1,2-diisohexadecanoyl-sn-glycerol 3-phosphate <=> PPi + H+ + CDP-1,2-diisohexadecanoylglycerol | cytosol | 2.7.7.41 | SGRA_RS09155 | -
rxn10231_c0: isohexadecanoyl-CDPdiacylglycerol-serine O-phosphatidyltransferase | L-Serine + CDP-1,2-diisohexadecanoylglycerol => CMP + 2 H+ + Diisohexadecanoylphosphatidylserine | cytosol | 2.7.8.8 | SGRA_RS10570 | -
rxn10237_c0: isohexadecanoyl-phosphatidylserine decarboxylase | 2 H+ + Diisohexadecanoylphosphatidylserine <=> CO2 + Diisohexadecanoylphosphatidylethanolamine | cytosol | 4.1.1.65 | SGRA_RS14470 | -
rxn10258_c0: isohexadecanoyl-Diacylglycerol kinase | ATP + 1,2-Diisohexadecanoyl-sn-glycerol <=> ADP + 1,2-diisohexadecanoyl-sn-glycerol 3-phosphate | cytosol | 2.7.1.107 | SGRA_RS08130 | -
rxn10210_c0: isohexadecanoyl-glycerol-3-phosphate O-acyltransferase | Glycerol-3-phosphate + fa6coa => CoA + 1-isohexadecanoyl-sn-glycerol 3-phosphate | cytosol | 2.3.1.15 | SGRA_RS01505 | -
rxn05456_c0: 14-methyl-pentadecanoyl-ACP:[acyl-carrier-protein] transferase | CoA + 2 H+ + 14-methyl-pentadecanoyl-ACP <=> fa6coa + ACP | cytosol | 2.3.1.0 | SGRA_RS01480 | -
rxn05457_c0: [Acyl-carrier-protein] acetyltransferase | CoA + Myristoyl-ACP <=> Myristoyl-CoA + ACP | cytosol | - | SGRA_RS01480 | -
rxn10203_c0: myristoyl-glycerol-3-phosphate O-acyltransferase | Glycerol-3-phosphate + Myristoyl-CoA => CoA + 1-tetradecanoyl-sn-glycerol 3-phosphate | cytosol | 2.3.1.15 | SGRA_RS01505 | -
rxn10212_c0: myristoyl-1-acylglycerol-3-phosphate O-acyltransferase | H+ + Myristoyl-CoA + 1-tetradecanoyl-sn-glycerol 3-phosphate => CoA + 1,2-ditetradecanoyl-sn-glycerol 3-phosphate | cytosol | 2.3.1.51 | SGRA_RS02630 | -
rxn05459_c0: stearyl-ACP:[acyl-carrier-protein] transferase | CoA + H+ + Octodecanoyl-ACP <=> strcoa + ACP | cytosol | 2.3.1.3 | SGRA_RS01480 | -
rxn10213_c0: stearoyl-1-acylglycerol-3-phosphate O-acyltransferase | H+ + strcoa + 1-octadecanoyl-sn-glycerol 3-phosphate => CoA + 1,2-dioctadecanoyl-sn-glycerol 3-phosphate | cytosol | 2.3.1.51 | SGRA_RS02630 | -
rxn05453_c0: 13-methyl-tetra-decanoyl-ACP:[acyl-carrier-protein] transferase | CoA + 2 H+ + 13-methyl-tetra-decanoyl-ACP <=> fa3coa + ACP | cytosol | 2.3.1.0 | SGRA_RS01480 | -
rxn10208_c0: isopentadecanoyl-glycerol-3-phosphate O-acyltransferase | Glycerol-3-phosphate + fa3coa => CoA + 1-isopentadecanoyl-sn-glycerol 3-phosphate | cytosol | 2.3.1.15 | SGRA_RS01505 | -
rxn10217_c0: isopentadecanoyl-1-acylglycerol-3-phosphate O-acyltransferase | fa3coa + 1-isopentadecanoyl-sn-glycerol 3-phosphate => CoA + H+ + 1,2-diisopentadecanoyl-sn-glycerol 3-phosphate | cytosol | 2.3.1.51 | SGRA_RS02630 | -
rxn10256_c0: isopentadecanoyl-Diacylglycerol kinase | ATP + 1,2-Diisopentadecanoyl-sn-glycerol <=> ADP + 1,2-diisopentadecanoyl-sn-glycerol 3-phosphate | cytosol | 2.7.1.107 | SGRA_RS08130 | -
rxn10223_c0: isopentadecanoyl-phosphatidate cytidylyltransferase | CTP + 1,2-diisopentadecanoyl-sn-glycerol 3-phosphate <=> PPi + H+ + CDP-1,2-diisopentadecanoylglycerol | cytosol | 2.7.7.41 | SGRA_RS09155 | -
rxn10229_c0: isopentadecanoyl-CDPdiacylglycerol-serine O-phosphatidyltransferase | L-Serine + CDP-1,2-diisopentadecanoylglycerol => CMP + 2 H+ + Diisopentadecanoylphosphatidylserine | cytosol | 2.7.8.8 | SGRA_RS10570 | -
rxn10235_c0: isopentadecanoyl-phosphatidylserine decarboxylase | 2 H+ + Diisopentadecanoylphosphatidylserine <=> CO2 + Diisopentadecanoylphosphatidylethanolamine | cytosol | 4.1.1.65 | SGRA_RS14470 | -
rxn05358_c0: 2-methylbutanoyl-CoA:[acyl-carrier-protein] transferase | 2-Methylbutyryl-CoA + ACP <=> CoA + H+ + 2-methylbutyryl-ACP | cytosol | 2.3.1.0 | SGRA_RS01480 | -
rxn05359_c0: 4-methyl-3-oxo-hexanoyl-ACP:malonyl-[acyl-carrier-protein] C-acyltransferase (decarboxylating) | Malonyl-acyl-carrierprotein- + 2-methylbutyryl-ACP => CO2 + ACP + 4-methyl-3-oxo-hexanoyl-ACP | cytosol | 2.3.1.0 | SGRA_RS12515 and SGRA_RS13475 and SGRA_RS11410 | -
rxn05408_c0: 2-methylpropionyl-CoA:[acyl-carrier-protein] transferase | Isobutyryl-CoA + ACP <=> CoA + H+ + isobutyryl-ACP | cytosol | 2.3.1.0 | SGRA_RS01480 | -
rxn05409_c0: 2-methylpropionyl-ACP:malonyl-[acyl-carrier-protein] C-acyltransferase (decarboxylating) | Malonyl-acyl-carrierprotein- + isobutyryl-ACP => CO2 + ACP + 4-methyl-3-oxo-pentanoyl-ACP | cytosol | 2.3.1.0 | SGRA_RS12515 and SGRA_RS13475 and SGRA_RS11410 | -
rxn05452_c0: 14-methyl-hexa-decanoyl-ACP:[acyl-carrier-protein] transferase | CoA + 2 H+ + 14-methyl-hexa-decanoyl-ACP <=> fa12coa + ACP | cytosol | 2.3.1.0 | SGRA_RS01480 | -
rxn10215_c0: anteisoheptadecanoyl-1-acylglycerol-3-phosphate O-acyltransferase | fa12coa + 1-anteisoheptadecanoyl-sn-glycerol 3-phosphate => CoA + H+ + 1,2-dianteisoheptadecanoyl-sn-glycerol 3-phosphate | cytosol | 2.3.1.51 | SGRA_RS02630 | -
rxn10254_c0: anteisoheptadecanoyl-Diacylglycerol kinase | ATP + 1,2-Dianteisoheptadecanoyl-sn-glycerol <=> ADP + 1,2-dianteisoheptadecanoyl-sn-glycerol 3-phosphate | cytosol | 2.7.1.107 | SGRA_RS08130 | -
rxn10221_c0: anteisoheptadecanoyl-phosphatidate cytidylyltransferase | CTP + 1,2-dianteisoheptadecanoyl-sn-glycerol 3-phosphate <=> PPi + H+ + CDP-1,2-dianteisoheptadecanoylglycerol | cytosol | 2.7.7.41 | SGRA_RS09155 | -
rxn10227_c0: anteisoheptadecanoyl-CDPdiacylglycerol-serine O-phosphatidyltransferase | L-Serine + CDP-1,2-dianteisoheptadecanoylglycerol => CMP + 2 H+ + Dianteisoheptadecanoylphosphatidylserine | cytosol | 2.7.8.8 | SGRA_RS10570 | -
rxn10233_c0: anteisoheptadecanoyl-phosphatidylserine decarboxylase | 2 H+ + Dianteisoheptadecanoylphosphatidylserine <=> CO2 + Dianteisoheptadecanoylphosphatidylethanolamine | cytosol | 4.1.1.65 | SGRA_RS14470 | -
bio1_biomass: GramNegativeBiomass auto biomass | 35.5403 H2O + 40.1102 ATP + 0.00309647 NAD + 0.00309647 NADP + 0.00309647 CoA + 0.00309647 FAD + 0.00309647 Pyridoxal phosphate + 0.00309647 S-Adenosyl-L-methionine + 0.219088 L-Glutamate + 0.00309647 Heme + 0.00309647 Mn2+ + 0.50987 Glycine + 0.00309647 Zn2+ + 0.427934 L-Alanine + 0.135407 GTP + 0.285438 L-Lysine + 0.200831 L-Aspartate + 0.00309647 GSH + 0.00309647 Sulfate + 0.246697 L-Arginine + 0.0841036 CTP + 0.219088 L-Glutamine + 0.179456 L-Serine + 0.00309647 TPP + 0.00309647 Cu2+ + 0.127801 L-Methionine + 0.0908319 UTP + 0.00309647 Ca2+ + 0.0472019 L-Tryptophan + 0.154519 L-Phenylalanine + 0.120677 L-Tyrosine + 0.0761465 L-Cysteine + 0.00309647 Tetrahydrofolate + 0.00309647 Cl- + 0.375389 L-Leucine + 0.0171748 dATP + 0.00309647 Putrescine + 0.0792636 L-Histidine + 0.184355 L-Proline + 0.200831 L-Asparagine + 0.00309647 Co2+ + 0.352233 L-Valine + 0.211073 L-Threonine + 0.00309647 Calomide + 0.00309647 10-Formyltetrahydrofolate + 0.00309647 K+ + 0.00309647 Riboflavin + 0.0148677 dGTP + 0.00309647 Mg + 0.00309647 Spermidine + 0.241799 L-Isoleucine + 0.00309647 5-Methyltetrahydrofolate + 0.0148677 dCTP + 0.0171748 TTP + 0.00309647 Siroheme + 0.0250106 Bactoprenyl diphosphate + 0.00309647 Fe2+ + 0.00309647 fe3 + 0.00309647 ACP + 0.00309647 2-Demethylmenaquinone 8 + 0.0250106 core oligosaccharide lipid A + 0.00309647 Menaquinone 8 + 0.010648 phosphatidylethanolamine dioctadecanoyl + 0.010648 Phosphatidylglycerol dioctadecanoyl + 0.00309647 Ubiquinone-8 + 0.0250106 Peptidoglycan polymer (n subunits) + 0.010648 Diisoheptadecanoylphosphatidylethanolamine + 0.010648 Dianteisoheptadecanoylphosphatidylethanolamine + 0.010648 Diisoheptadecanoylphosphatidylglycerol + 0.010648 Dianteisoheptadecanoylphosphatidylglycerol + 0.010648 Stearoylcardiolipin (B. subtilis) + 0.010648 Isoheptadecanoylcardiolipin (B. subtilis) + 0.010648 Anteisoheptadecanoylcardiolipin (B. subtilis) + Protein biosynthesis + DNA replication + RNA transcription => 40 ADP + 39.9969 Phosphate + 0.484603 PPi + 40 H+ + 0.00309647 Dimethylbenzimidazole + 0.00309647 Cobinamide + Biomass + 0.00309647 apo-ACP + 0.0250106 Peptidoglycan polymer (n-1 subunits) | cytosol | - | - | -
rxn10195_c0: Teichoic acid (glucose substituted) export | Prenol-45n teichoic acid-glucose substituted + Peptidoglycan polymer (n-1 subunits) <=> H+ + Undecaprenylphosphate + glycerol teichoic acid (n=45), linked, glucose substituted | cytosol | 3.6.3.40 | SGRA_RS18485 | -
rxn10194_c0: Teichoic acid (unsubstituted) export | Prenol-45n teichoic acid + Peptidoglycan polymer (n-1 subunits) <=> H+ + Undecaprenylphosphate + glycerol teichoic acid (n=45), linked, unsubstituted | cytosol | 3.6.3.40 | SGRA_RS18485 | -
rxn10196_c0: Teichoic acid (D-alanine substituted) export | Prenol-45n teichoic acid-alanine substituted + Peptidoglycan polymer (n-1 subunits) <=> H+ + Undecaprenylphosphate + glycerol teichoic acid (n=45), linked, D-ala substituted | cytosol | 3.6.3.40 | SGRA_RS18485 | -
rxn10199_c0: Peptidoglycan subunit synthesis | Undecaprenyl-diphospho-N-acetylmuramoyl--N-acetylglucosamine-L-ala-D-glu-meso-2-6-diaminopimeloyl-D-ala-D-ala + Peptidoglycan polymer (n-1 subunits) <=> Bactoprenyl diphosphate + Peptidoglycan polymer (n subunits) | cytosol | - | SGRA_RS03480 and SGRA_RS09620 | -
rxn10260_c0: anteisoheptadecanoyl-CDPdiacylglycerol:sn-glycerol-3-phosphate 3-phosphatidyltransferase | Glycerol-3-phosphate + CDP-1,2-dianteisoheptadecanoylglycerol => CMP + Dianteisoheptadecanoylphosphatidylglycerophosphate | cytosol | 2.7.8.5 | - | -
rxn10266_c0: anteisoheptadecanoyl-Phosphatidylglycerophosphate phosphohydrolase | H2O + Dianteisoheptadecanoylphosphatidylglycerophosphate => Phosphate + H+ + Dianteisoheptadecanoylphosphatidylglycerol | cytosol | 3.1.3.27 | - | -
rxn10338_c0: anteisoheptadecanoyl-cardiolipin synthase | 2 Dianteisoheptadecanoylphosphatidylglycerol => Glycerol + Anteisoheptadecanoylcardiolipin (B. subtilis) | cytosol | - | - | -
rxn10206_c0: anteisoheptadecanoyl-glycerol-3-phosphate O-acyltransferase | Glycerol-3-phosphate + fa12coa => CoA + 1-anteisoheptadecanoyl-sn-glycerol 3-phosphate | cytosol | 2.3.1.15 | SGRA_RS01505 | -
rxn05451_c0: 12-methyl-tetra-decanoyl-ACP:[acyl-carrier-protein] transferase | CoA + 2 H+ + 12-methyl-tetra-decanoyl-ACP <=> fa4coa + ACP | cytosol | 2.3.1.0 | SGRA_RS01480 | -
rxn10209_c0: anteisopentadecanoyl-glycerol-3-phosphate O-acyltransferase | Glycerol-3-phosphate + fa4coa => CoA + 1-anteisopentadecanoyl-sn-glycerol 3-phosphate | cytosol | 2.3.1.15 | SGRA_RS01505 | -
rxn10218_c0: anteisopentadecanoyl-1-acylglycerol-3-phosphate O-acyltransferase | fa4coa + 1-anteisopentadecanoyl-sn-glycerol 3-phosphate => CoA + H+ + 1,2-dianteisopentadecanoyl-sn-glycerol 3-phosphate | cytosol | 2.3.1.51 | SGRA_RS02630 | -
rxn10224_c0: anteisopentadecanoyl-phosphatidate cytidylyltransferase | CTP + 1,2-dianteisopentadecanoyl-sn-glycerol 3-phosphate <=> PPi + H+ + CDP-1,2-dianteisopentadecanoylglycerol | cytosol | 2.7.7.41 | SGRA_RS09155 | -
rxn10230_c0: anteisopentadecanoyl-CDPdiacylglycerol-serine O-phosphatidyltransferase | L-Serine + CDP-1,2-dianteisopentadecanoylglycerol => CMP + 2 H+ + Dianteisopentadecanoylphosphatidylserine | cytosol | 2.7.8.8 | SGRA_RS10570 | -
rxn10236_c0: anteisopentadecanoyl-phosphatidylserine decarboxylase | 2 H+ + Dianteisopentadecanoylphosphatidylserine <=> CO2 + Dianteisopentadecanoylphosphatidylethanolamine | cytosol | 4.1.1.65 | SGRA_RS14470 | -
rxn10257_c0: anteisopentadecanoyl-Diacylglycerol kinase | ATP + 1,2-Dianteisopentadecanoyl-sn-glycerol <=> ADP + 1,2-dianteisopentadecanoyl-sn-glycerol 3-phosphate | cytosol | 2.7.1.107 | SGRA_RS08130 | -
rxn05455_c0: 12-methyl-tridecanoyl-ACP:[acyl-carrier-protein] transferase | CoA + 2 H+ + 12-methyl-tridecanoyl-ACP <=> fa1coa + ACP | cytosol | 2.3.1.0 | SGRA_RS01480 | -
rxn10216_c0: isotetradecanoyl-1-acylglycerol-3-phosphate O-acyltransferase | fa1coa + 1-isotetradecanoyl-sn-glycerol 3-phosphate => CoA + H+ + 1,2-diisotetradecanoyl-sn-glycerol 3-phosphate | cytosol | 2.3.1.51 | SGRA_RS02630 | -
rxn10222_c0: isotetradecanoyl-phosphatidate cytidylyltransferase | CTP + 1,2-diisotetradecanoyl-sn-glycerol 3-phosphate <=> PPi + H+ + CDP-1,2-diisotetradecanoylglycerol | cytosol | 2.7.7.41 | SGRA_RS09155 | -
rxn10228_c0: isotetradecanoyl-CDPdiacylglycerol-serine O-phosphatidyltransferase | L-Serine + CDP-1,2-diisotetradecanoylglycerol => CMP + 2 H+ + Diisotetradecanoylphosphatidylserine | cytosol | 2.7.8.8 | SGRA_RS10570 | -
rxn10234_c0: isotetradecanoyl-phosphatidylserine decarboxylase | 2 H+ + Diisotetradecanoylphosphatidylserine <=> CO2 + Diisotetradecanoylphosphatidylethanolamine | cytosol | 4.1.1.65 | SGRA_RS14470 | -
rxn10255_c0: isotetradecanoyl-Diacylglycerol kinase | ATP + 1,2-Diisotetradecanoyl-sn-glycerol <=> ADP + 1,2-diisotetradecanoyl-sn-glycerol 3-phosphate | cytosol | 2.7.1.107 | SGRA_RS08130 | -
rxn10207_c0: isotetradecanoyl-glycerol-3-phosphate O-acyltransferase | Glycerol-3-phosphate + fa1coa => CoA + 1-isotetradecanoyl-sn-glycerol 3-phosphate | cytosol | 2.3.1.15 | SGRA_RS01505 | -
rxn05454_c0: 15-methyl-hexa-decanoyl-ACP:[acyl-carrier-protein] transferase | CoA + 2 H+ + 15-methyl-hexa-decanoyl-ACP <=> fa11coa + ACP | cytosol | 2.3.1.0 | SGRA_RS01480 | -
rxn10205_c0: isoheptadecanoyl-glycerol-3-phosphate O-acyltransferase | Glycerol-3-phosphate + fa11coa => CoA + 1-isoheptadecanoyl-sn-glycerol 3-phosphate | cytosol | 2.3.1.15 | SGRA_RS01505 | -
rxn10214_c0: isoheptadecanoyl-1-acylglycerol-3-phosphate O-acyltransferase | fa11coa + 1-isoheptadecanoyl-sn-glycerol 3-phosphate => CoA + H+ + 1,2-diisoheptadecanoyl-sn-glycerol 3-phosphate | cytosol | 2.3.1.51 | SGRA_RS02630 | -
rxn10253_c0: isoheptadecanoyl-Diacylglycerol kinase | ATP + 1,2-Diisoheptadecanoyl-sn-glycerol <=> ADP + 1,2-diisoheptadecanoyl-sn-glycerol 3-phosphate | cytosol | 2.7.1.107 | SGRA_RS08130 | -
rxn10220_c0: isoheptadecanoyl-phosphatidate cytidylyltransferase | CTP + 1,2-diisoheptadecanoyl-sn-glycerol 3-phosphate <=> PPi + H+ + CDP-1,2-diisoheptadecanoylglycerol | cytosol | 2.7.7.41 | SGRA_RS09155 | -
rxn10226_c0: isoheptadecanoyl-CDPdiacylglycerol-serine O-phosphatidyltransferase | L-Serine + CDP-1,2-diisoheptadecanoylglycerol => CMP + 2 H+ + Diisoheptadecanoylphosphatidylserine | cytosol | 2.7.8.8 | SGRA_RS10570 | -
rxn10232_c0: isoheptadecanoyl-phosphatidylserine decarboxylase | 2 H+ + Diisoheptadecanoylphosphatidylserine <=> CO2 + Diisoheptadecanoylphosphatidylethanolamine | cytosol | 4.1.1.65 | SGRA_RS14470 | -
rxn10259_c0: isoheptadecanoyl-CDPdiacylglycerol:sn-glycerol-3-phosphate 3-phosphatidyltransferase | Glycerol-3-phosphate + CDP-1,2-diisoheptadecanoylglycerol => CMP + Diisoheptadecanoylphosphatidylglycerophosphate | cytosol | 2.7.8.5 | - | -
rxn10265_c0: isoheptadecanoyl-Phosphatidylglycerophosphate phosphohydrolase | H2O + Diisoheptadecanoylphosphatidylglycerophosphate => Phosphate + H+ + Diisoheptadecanoylphosphatidylglycerol | cytosol | 3.1.3.27 | - | -
rxn10337_c0: isoheptadecanoyl-cardiolipin synthase | 2 Diisoheptadecanoylphosphatidylglycerol => Glycerol + Isoheptadecanoylcardiolipin (B. subtilis) | cytosol | - | - | -
rxn05383_c0: 3-methylbutanoyl-CoA:[acyl-carrier-protein] transferase | Isovaleryl-CoA + ACP <=> CoA + H+ + isovaleryl-ACP | cytosol | 2.3.1.0 | SGRA_RS01480 | -
rxn05384_c0: 3-methylbutanoyl-ACP:malonyl-[acyl-carrier-protein] C-acyltransferase (decarboxylating) | Malonyl-acyl-carrierprotein- + isovaleryl-ACP => CO2 + ACP + 5-methyl-3-oxo-hexanoyl-ACP | cytosol | 2.3.1.0 | SGRA_RS12515 and SGRA_RS13475 and SGRA_RS11410 | -
rxn12933_c0: [Acyl-carrier-protein] acetyltransferase | Lauroyl-CoA + ACP => CoA + Dodecanoyl-ACP | cytosol | - | - | -
rxn05385_c0: 5-methyl-3-oxo-hexanoyl-ACP:NADP+ oxidoreductase | NADPH + H+ + 5-methyl-3-oxo-hexanoyl-ACP <=> NADP + 5-methyl-3-hydroxy-hexanoyl-ACP | cytosol | 1.1.1.0 | SGRA_RS16245 and SGRA_RS13165 | -
rxn05386_c0: 5-methyl-3-hydroxy-hexanoyl-ACP hydro-lyase | 5-methyl-3-hydroxy-hexanoyl-ACP => H2O + 5-methyl-trans-hex-2-enoyl-ACP | cytosol | 4.2.1.0 | - | -
rxn05439_c0: 5-methyl-trans-hex-2-enoyl-ACP:NAD+ oxidoreductase (A-specific) | NADH + H+ + 5-methyl-trans-hex-2-enoyl-ACP => NAD + 5-methyl-hexanoyl-ACP | cytosol | 1.3.1.0 | SGRA_RS09515 | -
rxn05388_c0: 5-methyl-hexanoyl-ACP:malonyl-[acyl-carrier-protein] C-acyltransferase (decarboxylating) | Malonyl-acyl-carrierprotein- + 5-methyl-hexanoyl-ACP => CO2 + ACP + 7-methyl-3-oxo-octanoyl-ACP | cytosol | 2.3.1.0 | SGRA_RS12515 and SGRA_RS13475 and SGRA_RS11410 | -
rxn05389_c0: 7-methyl-3-oxo-octanoyl-ACP:NADP+ oxidoreductase | NADPH + H+ + 7-methyl-3-oxo-octanoyl-ACP <=> NADP + 7-methyl-3-hydroxy-octanoyl-ACP | cytosol | 1.1.1.0 | SGRA_RS16245 and SGRA_RS13165 | -
rxn05390_c0: 7-methyl-3-hydroxy-octanoyl-ACP hydro-lyase | 7-methyl-3-hydroxy-octanoyl-ACP => H2O + 7-methyl-trans-oct-2-enoyl-ACP | cytosol | 4.2.1.0 | - | -
rxn05440_c0: 7-methyl-trans-oct-2-enoyl-ACP:NAD+ oxidoreductase (A-specific) | NADH + H+ + 7-methyl-trans-oct-2-enoyl-ACP => NAD + 7-methyl-octanoyl-ACP | cytosol | 1.3.1.0 | SGRA_RS09515 | -
rxn05392_c0: 7-methyl-octanoyl-ACP:malonyl-[acyl-carrier-protein] C-acyltransferase (decarboxylating) | Malonyl-acyl-carrierprotein- + 7-methyl-octanoyl-ACP => CO2 + ACP + 9-methyl-3-oxo-decanoyl-ACP | cytosol | 2.3.1.0 | SGRA_RS12515 and SGRA_RS13475 and SGRA_RS11410 | -
rxn05393_c0: 9-methyl-3-oxo-decanoyl-ACP:NADP+ oxidoreductase | NADPH + H+ + 9-methyl-3-oxo-decanoyl-ACP <=> NADP + 9-methyl-3-hydroxy-decanoyl-ACP | cytosol | 1.1.1.0 | SGRA_RS13165 and SGRA_RS16245 | -
rxn05394_c0: 9-methyl-3-hydroxy-decanoyl-ACP hydro-lyase | 9-methyl-3-hydroxy-decanoyl-ACP => H2O + 9-methyl-trans-dec-2-enoyl-ACP | cytosol | 4.2.1.0 | - | -
rxn05441_c0: 9-methyl-trans-dec-2-enoyl-ACP:NAD+ oxidoreductase (A-specific) | NADH + H+ + 9-methyl-trans-dec-2-enoyl-ACP => NAD + 9-methyl-decanoyl-ACP | cytosol | 1.3.1.0 | SGRA_RS09515 | -
rxn05396_c0: 9-methyl-decanoyl-ACP:malonyl-[acyl-carrier-protein] C-acyltransferase (decarboxylating) | Malonyl-acyl-carrierprotein- + 9-methyl-decanoyl-ACP => CO2 + ACP + 11-methyl-3-oxo-dodecanoyl-ACP | cytosol | 2.3.1.0 | SGRA_RS12515 and SGRA_RS13475 and SGRA_RS11410 | -
rxn05397_c0: 11-methyl-3-oxo-dodecanoyl-ACP:NADP+ oxidoreductase | NADPH + H+ + 11-methyl-3-oxo-dodecanoyl-ACP <=> NADP + 11-methyl-3-hydroxy-dodecanoyl-ACP | cytosol | 1.1.1.0 | SGRA_RS16245 and SGRA_RS13165 | -
rxn05398_c0: 11-methyl-3-hydroxy-dodecanoyl-ACP hydro-lyase | 11-methyl-3-hydroxy-dodecanoyl-ACP => H2O + 11-methyl-trans-dodec-2-enoyl-ACP | cytosol | 4.2.1.0 | - | -
rxn05442_c0: 11-methyl-trans-dodec-2-enoyl-ACP:NAD+ oxidoreductase (A-specific) | NADH + H+ + 11-methyl-trans-dodec-2-enoyl-ACP => NAD + 11-methyl-dodecanoyl-ACP | cytosol | 1.3.1.0 | SGRA_RS09515 | -
rxn05400_c0: 11-methyl-dodecanoyl-ACP:malonyl-[acyl-carrier-protein] C-acyltransferase (decarboxylating) | Malonyl-acyl-carrierprotein- + 11-methyl-dodecanoyl-ACP => CO2 + ACP + 13-methyl-3-oxo-tetra-decanoyl-ACP | cytosol | 2.3.1.0 | SGRA_RS12515 and SGRA_RS13475 and SGRA_RS11410 | -
rxn05401_c0: 13-methyl-3-oxo-tetra-decanoyl-ACP:NADP+ oxidoreductase | NADPH + H+ + 13-methyl-3-oxo-tetra-decanoyl-ACP <=> NADP + 13-methyl-3-hydroxy-tetra-decanoyl-ACP | cytosol | 1.1.1.0 | SGRA_RS13165 and SGRA_RS16245 | -
rxn05402_c0: 13-methyl-3-hydroxy-tetra-decanoyl-ACP hydro-lyase | 13-methyl-3-hydroxy-tetra-decanoyl-ACP => H2O + 13-methyl-trans-tetra-dec-2-enoyl-ACP | cytosol | 4.2.1.0 | - | -
rxn05443_c0: 13-methyl-trans-tetra-dec-2-enoyl-ACP:NAD+ oxidoreductase (A-specific) | NADH + H+ + 13-methyl-trans-tetra-dec-2-enoyl-ACP => NAD + 13-methyl-tetra-decanoyl-ACP | cytosol | 1.3.1.0 | SGRA_RS09515 | -
rxn05404_c0: 13-methyl-tetra-decanoyl-ACP:malonyl-[acyl-carrier-protein] C-acyltransferase (decarboxylating) | Malonyl-acyl-carrierprotein- + 13-methyl-tetra-decanoyl-ACP => CO2 + ACP + 15-methyl-3-oxo-hexa-decanoyl-ACP | cytosol | 2.3.1.0 | SGRA_RS12515 and SGRA_RS13475 and SGRA_RS11410 | -
rxn05405_c0: 15-methyl-3-oxo-hexa-decanoyl-ACP:NADP+ oxidoreductase | NADPH + H+ + 15-methyl-3-oxo-hexa-decanoyl-ACP <=> NADP + 15-methyl-3-hydroxy-hexa-decanoyl-ACP | cytosol | 1.1.1.0 | SGRA_RS13165 and SGRA_RS16245 | -
rxn05406_c0: 15-methyl-3-hydroxy-hexa-decanoyl-ACP hydro-lyase | 15-methyl-3-hydroxy-hexa-decanoyl-ACP => H2O + 15-methyl-trans-hexa-dec-2-enoyl-ACP | cytosol | 4.2.1.0 | - | -
rxn05444_c0: 15-methyl-trans-hexa-dec-2-enoyl-ACP:NAD+ oxidoreductase (A-specific) | NADH + H+ + 15-methyl-trans-hexa-dec-2-enoyl-ACP => NAD + 15-methyl-hexa-decanoyl-ACP | cytosol | 1.3.1.0 | SGRA_RS09515 | -
rxn05410_c0: 4-methyl-3-oxo-pentanoyl-ACP:NADP+ oxidoreductase | NADPH + H+ + 4-methyl-3-oxo-pentanoyl-ACP <=> NADP + 4-methyl-3-hydroxy-pentanoyl-ACP | cytosol | 1.1.1.0 | SGRA_RS13165 and SGRA_RS16245 | -
rxn05360_c0: 4-methyl-3-oxo-hexanoyl-ACP:NADP+ oxidoreductase | NADPH + H+ + 4-methyl-3-oxo-hexanoyl-ACP <=> NADP + 4-methyl-3-hydroxy-hexanoyl-ACP | cytosol | 1.1.1.0 | SGRA_RS13165 and SGRA_RS16245 | -
rxn05361_c0: 4-methyl-3-hydroxy-hexanoyl-ACP hydro-lyase | 4-methyl-3-hydroxy-hexanoyl-ACP => H2O + 4-methyl-trans-hex-2-enoyl-ACP | cytosol | 4.2.1.0 | - | -
rxn05433_c0: 4-methyl-trans-hex-2-enoyl-ACP:NAD+ oxidoreductase (A-specific) | NADH + H+ + 4-methyl-trans-hex-2-enoyl-ACP => NAD + 4-methyl-hexanoyl-ACP | cytosol | 1.3.1.0 | SGRA_RS09515 | -
rxn05363_c0: 4-methyl-hexanoyl-ACP:malonyl-[acyl-carrier-protein] C-acyltransferase (decarboxylating) | Malonyl-acyl-carrierprotein- + 4-methyl-hexanoyl-ACP => CO2 + ACP + 6-methyl-3-oxo-octanoyl-ACP | cytosol | 2.3.1.0 | SGRA_RS12515 and SGRA_RS13475 and SGRA_RS11410 | -
rxn05364_c0: 6-methyl-3-oxo-octanoyl-ACP:NADP+ oxidoreductase | NADPH + H+ + 6-methyl-3-oxo-octanoyl-ACP <=> NADP + 6-methyl-3-hydroxy-octanoyl-ACP | cytosol | 1.1.1.0 | SGRA_RS13165 and SGRA_RS16245 | -
rxn05365_c0: 6-methyl-3-hydroxy-octanoyl-ACP hydro-lyase | 6-methyl-3-hydroxy-octanoyl-ACP => H2O + 6-methyl-trans-oct-2-enoyl-ACP | cytosol | 4.2.1.0 | - | -
rxn05434_c0: 6-methyl-trans-oct-2-enoyl-ACP:NAD+ oxidoreductase (A-specific) | NADH + H+ + 6-methyl-trans-oct-2-enoyl-ACP => NAD + 6-methyl-octanoyl-ACP | cytosol | 1.3.1.0 | SGRA_RS09515 | -